L-cysteine biosynthesis I in an organism or community that the file does not name
Subsystem of B_producta (DriesClose/Validation-PaRMMoSaHN), a genome-scale metabolic model of an organism or community that the file does not name. It holds 6 reactions and 5 genes.

- Acetyl-CoA + L-Serine => CoA + O-Acetyl-L-serine in the cytosol. acetyl-CoA:L-serine O-acetyltransferase (EC 2.3.1.30), encoded by OCPOBL_28550. KEGG R00586; MetaNetX MNXR104275.
- O-Acetyl-L-serine + H2S => Acetate + L-Cysteine in the cytosol. O3-acetyl-L-serine:hydrogen-sulfide 2-amino-2-carboxyethyltransferase (EC 2.5.1.47), encoded by OCPOBL_12690 or OCPOBL_17440. KEGG R00897; MetaNetX MNXR97007.
- O-Acetyl-L-serine + H2S2O3 <=> H+ + Acetate + S-sulfocysteine in the cytosol. O3-Acetyl-L-serine acetate-lyase (adding hydrogen sulfide) (EC 2.5.1.47), encoded by OCPOBL_12690 or OCPOBL_17440. KEGG R03132; MetaNetX MNXR95415.
- O-Acetyl-L-serine + Selenide <=> H+ + Acetate + L-Selenocysteine in the cytosol. cysteine synthase (Selenide) (EC 2.5.1.47), encoded by OCPOBL_12690 or OCPOBL_17440. KEGG R03601; MetaNetX MNXR95414.
- O-Acetyl-L-serine + Selenide => H+ + Acetate + Selenocysteine in the cytosol. O3-Acetyl-L-serine acetate-lyase (adding hydrogen sulfide) (EC 2.5.1.47), encoded by OCPOBL_12690 or OCPOBL_17440. KEGG R03601; MetaNetX MNXR95414.
- O-Acetyl-L-serine + H2S2O3 + trdrd => H+ + Acetate + L-Cysteine + Sulfite + trdox in the cytosol. O3-acetyl-L-serine:thiosulfate 2-amino-2-carboxyethyltransferase (reducing, L-cysteine-forming) (EC 2.5.1.49), encoded by OCPOBL_12685 or OCPOBL_12690 or OCPOBL_17440 or OCPOBL_19715. KEGG R04859; MetaNetX MNXR95636.

Genes: OCPOBL_28550, OCPOBL_12690, OCPOBL_17440, OCPOBL_12685, OCPOBL_19715